Generic genome-scale metabolic model of Homo sapiens (QuantitativeBiology/ai-hackathon-humangem): Cholesterol metabolism
Organism: Homo sapiens
53 reactions and 30 genes.

1. C-3 Sterol Keto Reductase (Zymosterol), EC 1.1.1.270
   H+ + NADPH + 5alpha-cholesta-8,24-dien-3-one -> NADP+ + zymosterol  (endoplasmic reticulum)
   Genes: HSD17B7
   Evidence: PMID 12829805

2. 3-Beta-Hydroxysteroid-Delta (8), Delta (7)-Isomerase, EC 5.3.3.5
   zymosterol -> 5alpha-cholesta-7,24-dien-3beta-ol  (endoplasmic reticulum)
   Genes: EBP
   Evidence: PMID 10391219

3. Lathosterol Oxidase, EC 1.14.19.20
   5alpha-cholesta-7,24-dien-3beta-ol + H+ + NADPH + O2 -> 7-dehydrodesmosterol + 2 H2O + NADP+  (endoplasmic reticulum)
   Genes: SC5D
   Evidence: PMID 10344195

4. 7-Dehydrocholesterol Reductase, EC 1.3.1.21
   7-dehydrodesmosterol + H+ + NADPH -> desmosterol + NADP+  (endoplasmic reticulum)
   Genes: DHCR7
   Evidence: PMID 9465114

5. 24-Dehydrocholesterol Reductase [Precursor], EC 2.3.1.42
   desmosterol + FADH2 -> cholesterol + FAD  (endoplasmic reticulum)
   Genes: DHCR24
   Evidence: PMID 17984220, 19520779, 19520780

6. Desmosterol Reductase, EC 1.3.1.72
   desmosterol + H+ + NADPH -> cholesterol + NADP+  (endoplasmic reticulum)
   Genes: DHCR24
   Evidence: PMID 17015489, 18216769, 6833883, 11229876

7. Lanosterol D24-Reductase, EC 1.3.1.72
   lathosterol + NADP+ <-> 5alpha-cholesta-7,24-dien-3beta-ol + H+ + NADPH  (endoplasmic reticulum)
   Genes: DHCR24
   Evidence: PMID 7946524

8. Delta24-Sterol Reductase, EC 1.3.1.72
   H+ + NADPH + zymosterol <-> cholestenol + NADP+  (endoplasmic reticulum)
   Genes: DHCR24
   Evidence: PMID 12162789, 9291139, 9638657

9. 5Alpha-Cholest-7-En-3Beta-Ol Delta7-Delta8-Isomerase, EC 5.3.3.5
   lathosterol <-> cholestenol  (endoplasmic reticulum)
   Genes: EBP
   Evidence: PMID 10391219, 12133002, 4475632, 5810070

10. 3-hydroxy-3-methylglutaryl-CoA synthase (acetoacetyl-CoA), EC 2.3.3.10
   acetoacetyl-CoA + acetyl-CoA + H2O -> CoA + H+ + HMG-CoA  (cytosol)
   Genes: HMGCS1
   Evidence: PMID 7913309, 11087424, 11108725, 1358203, 7893153

11. hydroxymethylglutaryl-CoA reductase (Ir), EC 1.1.1.88
   2 H+ + HMG-CoA + 2 NADPH -> (R)-mevalonate + CoA + 2 NADP+  (endoplasmic reticulum)
   Genes: HMGCR
   Evidence: PMID 2991281

12. hydroxymethylglutaryl-CoA lyase, EC 4.1.3.4
   HMG-CoA -> acetoacetate + acetyl-CoA  (peroxisome)
   Genes: HMGCL
   Evidence: PMID 11111079

13. acetyl-CoA:acetyl-CoA C-acetyltransferase, EC 2.3.1.9
   acetoacetyl-CoA + CoA <-> 2 acetyl-CoA  (peroxisome)
   Genes: ACAT2
   Evidence: PMID 10064897, 10806397, 1121274, 11330060, 15733928, 1679347, 16927236, 17236799, 1735445, 1979337, 3194209, 6131897, 6378901, 7911016, 8241273

14. ATP:(R)-5-diphosphomevalonate carboxy-lyase (adding ATP, EC 4.1.1.33
   (R)-5-diphosphomevalonate + ATP -> ADP + CO2 + isopentenyl-pPP + Pi  (cytosol)
   Genes: MVD
   Evidence: PMID 8626466, 11108725, 12121718, 12520181, 12736493, 12913254, 14972328, 15467276, 17180682, 8626466, 9375384

15. Dimethylallyl-diphosphate:isopentenyl-diphosphate dimethylallyltranstransferase, EC 2.5.1.1, 2.5.1.10, 2.5.1.29
   dimethylallyl-PP + isopentenyl-pPP -> geranyl-PP + PPi  (cytosol)
   Genes: GGPS1 or FDPS
   Evidence: PMID 10026212, 9741684, 16684881, 11108725, 12121718, 17180682, 7295734, 8119922, 8188698

16. Geranyl-diphosphate:isopentenyl-diphosphate geranyltrans-transferase, EC 2.5.1.1, 2.5.1.10, 2.5.1.29
   geranyl-PP + isopentenyl-pPP -> farnesyl-PP + PPi  (cytosol)
   Genes: GGPS1 or FDPS
   Evidence: PMID 10026212, 9741684, 16684881, 11108725, 12121718, 17180682, 7295734, 8119922, 8188698

17. Farnesyltranstransferase, EC 2.5.1.29
   farnesyl-PP + isopentenyl-pPP -> PPi + 2-Trans,6-Trans,10-Trans-Geranylgeranyl Diphosphate  (cytosol)
   Genes: GGPS1
   Evidence: PMID 17477828, 17477829

18. Cytochrome P450 Lanosterol 14-Alpha-Demethylase (NADP), EC 1.14.14.1
   2 H+ + lanosterol + 3 NADPH + 3 O2 -> 4,4-dimethyl-5alpha-cholesta-8,14,24-trien-3beta-ol + formate + 4 H2O + 3 NADP+  (cytosol)
   Genes: CYP4F8
   Evidence: PMID 10405341

19. Lathosterol Oxidase, EC 1.14.19.20
   H+ + lathosterol + NADPH + O2 -> 2 H2O + NADP+ + provitamin D3  (endoplasmic reticulum)
   Genes: SC5D or CYP7A1
   Evidence: PMID 10344195

20. 7-Dehydrocholesterol Reductase, EC 1.3.1.21
   H+ + NADPH + provitamin D3 -> cholesterol + NADP+  (endoplasmic reticulum)
   Genes: DHCR7
   Evidence: PMID 15670717

21. cytochrome P450 (provitamin D3), EC 1.14.15.15
   H+ + NADH + O2 + provitamin D3 -> 27alpha-hydroxy-7-dehydrocholesterol + H2O + NAD+  (cytosol)
   Genes: CYP27A1
   Evidence: PMID 11254748, 12581873

22. 24-dehydrocholesterol reductase (zymosterol), EC 1.3.1.72
   H+ + NADPH + zymosterol -> cholestenol + NADP+  (cytosol)
   Genes: DHCR24
   Evidence: PMID 12162789, 9291139, 9638657

23. (S)-3-hydroxy-3-methylglutaryl-CoA acetoacetate-lyase (acetyl-CoA-forming), EC 4.1.3.4
   HMG-CoA -> acetoacetate + acetyl-CoA  (mitochondria)
   Genes: HMGCL or HMGCLL1
   Evidence: PMID 8440722, 164460, 8440722

24. Acetoacetate:CoA ligase (AMP-forming), EC 6.2.1.16
   acetoacetate + ATP + CoA -> acetoacetyl-CoA + AMP + PPi  (mitochondria)
   Genes: AACS
   Evidence: PMID 4073493

25. Squalene Synthase, EC 2.5.1.21
   2 farnesyl-PP + H+ + NADPH -> NADP+ + 2 PPi + squalene  (endoplasmic reticulum)
   Genes: FDFT1
   Evidence: PMID 1318747

26. Squalene Epoxidase, Endoplasmic Reticular (NADP), EC 1.14.14.17
   H+ + NADPH + O2 + squalene -> H2O + NADP+ + squalene 2,3-oxide  (endoplasmic reticulum)
   Genes: SQLE
   Evidence: PMID 1964954

27. Lanosterol Synthase, EC 5.4.99.7
   squalene 2,3-oxide -> lanosterol  (endoplasmic reticulum)
   Genes: LSS
   Evidence: PMID 17925399, 17925400, 18830876, 18830877

28. Lanosterol, NADPH:Oxygen Oxidoreductase (14-Methyl Cleaving), EC 1.14.14.154
   2 H+ + lanosterol + 3 NADPH + 3 O2 -> 4,4-dimethyl-5alpha-cholesta-8,14,24-trien-3beta-ol + formate + 4 H2O + 3 NADP+  (endoplasmic reticulum)
   Genes: CYP51A1
   Evidence: PMID 11969204, 7946524

29. C-14 Sterol Reductase, EC 1.3.1.70
   4,4-dimethyl-5alpha-cholesta-8,14,24-trien-3beta-ol + H+ + NADPH -> 14-demethyllanosterol + NADP+  (endoplasmic reticulum)
   Genes: TM7SF2
   Evidence: PMID 11969204, 16784888, 7946524

30. C-4 Sterol Methyl Oxidase (4, 4-Dimethylzymosterol), EC 1.14.18.9
   14-demethyllanosterol + 3 H+ + 3 NADPH + 3 O2 -> 4alpha-carboxy-4beta-methyl-5alpha-cholesta-8,24-dien-3beta-ol + 4 H2O + 3 NADP+  (endoplasmic reticulum)
   Genes: MSMO1

31. C-3 Sterol Dehydrogenase (4-Methylzymosterol), EC 1.1.1.170
   4alpha-carboxy-4beta-methyl-5alpha-cholesta-8,24-dien-3beta-ol + NADP+ -> 3-keto-4-methylzymosterol + CO2 + H+ + NADPH  (endoplasmic reticulum)
   Genes: NSDHL
   Evidence: PMID 10710235, 14506130

32. Hydroxysteroid (17-Beta) Dehydrogenase 7, EC 1.1.1.270
   3-keto-4-methylzymosterol + H+ + NADPH <-> 4alpha-methylzymosterol + NADP+  (endoplasmic reticulum)
   Genes: HSD17B7
   Evidence: PMID 10544267, 12732193, 12829805

33. C-3 Sterol Dehydrogenase (4-Methylzymosterol), EC 1.1.1.170
   4alpha-carboxy-4beta-methyl-5alpha-cholesta-8,24-dien-3beta-ol + NAD+ -> 3-keto-4-methylzymosterol + CO2 + H+ + NADH  (endoplasmic reticulum)
   Genes: NSDHL
   Evidence: PMID 12829805

34. Farnesyl-Diphosphate:Farnesyl-Diphosphate Farnesyltransferase, EC 2.5.1.21
   2 farnesyl-PP -> PPi + presqualene-PP  (endoplasmic reticulum)
   Genes: FDFT1
   Evidence: PMID 11108725, 1527001, 17180682, 7864626, 8509416

35. Presqualene Diphosphate:Farnesyl-Diphosphate Farnesyltransferase, EC 2.5.1.21
   H+ + NADPH + presqualene-PP -> NADP+ + PPi + squalene  (endoplasmic reticulum)
   Genes: FDFT1
   Evidence: PMID 10449533, 1527001, 7864626, 8509416

36. 7-Dehydrocholesterol Reductase, EC 1.3.1.21
   7-dehydrodesmosterol + H+ + NADPH <-> desmosterol + NADP+  (nucleus)
   Genes: DHCR7
   Evidence: PMID 11111101

37. 3-hydroxyacyl-CoA dehydrogenase (desmosterol), EC 1.1.1.35
   desmosterol + H+ + NADPH <-> cholesterol + NADP+  (nucleus)
   Evidence: PMID 11111101

38. Delta14-Sterol Reductase, EC 1.3.1.70
   H+ + NADPH + 4,4-dimethyl-5alpha-cholesta-8,14-dien-3beta-ol <-> 4,4-dimethyl-5alpha-cholesta-8-en-3-beta-ol + NADP+  (endoplasmic reticulum)
   Genes: TM7SF2
   Evidence: PMID 11111101

39. 24,25-dihydrolanosterol to 4,4-Dimethylcholesta-8(9),14-Dien-3Beta-Ol conversion
   3 24,25-dihydrolanosterol + CO2 <-> 2 H2O + 3 4,4-dimethyl-5alpha-cholesta-8,14-dien-3beta-ol + 4 One Carbon Unit  (cytosol)
   Evidence: PMID 11111101

40. lanosterol to 4,4-dimethyl-5alpha-cholesta-8,14,24-trien-3beta-ol conversion
   CO2 + 3 lanosterol -> 3 4,4-dimethyl-5alpha-cholesta-8,14,24-trien-3beta-ol + 2 H2O + 4 One Carbon Unit  (cytosol)
   Evidence: PMID 11111101

41. (R)-Mevalonate:NADP+ oxidoreductase (CoA acylating), EC 1.1.1.34
   2 H+ + HMG-CoA + 2 NADPH -> (R)-mevalonate + CoA + 2 NADP+  (peroxisome)
   Genes: HMGCR
   Evidence: PMID 10698924, 11108725, 12454262, 3745272, 3883347

42. Mevalonate Kinase (ATP), EC 2.7.1.36
   (R)-mevalonate + ATP -> (R)-5-phosphomevalonate + ADP + H+  (peroxisome)
   Genes: MVK
   Evidence: PMID 11111079

43. Phosphomevalonate Kinase, EC 2.7.4.2
   (R)-5-phosphomevalonate + ATP -> (R)-5-diphosphomevalonate + ADP  (peroxisome)
   Genes: PMVK
   Evidence: PMID 11111079

44. Diphosphomevalonate Decarboxylase, EC 4.1.1.33
   (R)-5-diphosphomevalonate + ATP -> ADP + CO2 + isopentenyl-pPP + Pi  (peroxisome)
   Genes: MVD
   Evidence: PMID 8188698

45. Dimethylallyltranstransferase, EC 2.5.1.1
   dimethylallyl-PP + isopentenyl-pPP -> geranyl-PP + PPi  (peroxisome)
   Genes: FDPS
   Evidence: PMID 8188698

46. Geranyltranstransferase, EC 2.5.1.10
   geranyl-PP + isopentenyl-pPP -> farnesyl-PP + PPi  (peroxisome)
   Genes: FDPS
   Evidence: PMID 8188698

47. Isopentenyl-Diphosphate D-Isomerase, EC 5.3.3.2
   isopentenyl-pPP <-> dimethylallyl-PP  (peroxisome)
   Genes: IDI1 or IDI2
   Evidence: PMID 11111079

48. sterol esterase, EC 3.1.1.13
   H2O + 1-Gamma-Linolenoyl-Cholesterol, Cholesterol-Ester (18:3, Delta 6, 9, 12) -> cholesterol + gamma-linolenate + H+  (lysosome)
   Genes: LIPA or CEL
   Evidence: PMID 377822

49. Hydrolysis of 1-Linoleoyl-Cholesterol, Cholesterol-Ester (18:2, Delta 9, 12), EC 3.1.1.13
   H2O + 1-Linoleoyl-Cholesterol, Cholesterol-Ester (18:2, Delta 9, 12) -> cholesterol + H+ + linoleate  (lysosome)
   Genes: LIPA or CEL
   Evidence: PMID 377822

50. Hydrolysis of 1-Vaccenoyl-Cholesterol, Cholesterol-Ester (18:1, Delta 11), EC 3.1.1.13
   H2O + 1-Vaccenoyl-Cholesterol, Cholesterol-Ester (18:1, Delta 11) -> cholesterol + cis-vaccenic acid + H+  (lysosome)
   Genes: LIPA or CEL
   Evidence: PMID 377822

51. sterol esterase (Cholesteryl Arachidonate), EC 3.1.1.13
   H2O + Cholesteryl Arachidonate, Cholesterol-Ester (20:4, Delta 5,8,11,14) -> arachidonate + cholesterol + H+  (lysosome)
   Genes: LIPA or CEL
   Evidence: PMID 377822

52. sterol esterase, EC 3.1.1.13
   H2O + Cholesteryl Docosahexanoate, Cholesterol-Ester (22:6, Delta 4,7,10,13,16,19) -> cholesterol + DHA + H+  (lysosome)
   Genes: LIPA or CEL
   Evidence: PMID 377822

53. mevalonate lactonisation
   (R)-mevalonate + H+ <-> H2O + Mevalonate-Lactone  (cytosol)
   Evidence: PMID 11522061

Genes: TM7SF2, NSDHL, HSD17B7, MSMO1, DHCR24, DHCR7, FDPS, MVD, EBP, HMGCS1, HMGCR, HMGCL, GGPS1, IDI1, IDI2, CYP4F8, LSS, SC5D, CYP7A1, MVK, CYP27A1, AACS, HMGCLL1, PMVK, SQLE, FDFT1, CYP51A1, ACAT2, LIPA, CEL